One subsystem of AGORA2 Acinetobacter baumannii WM99c, a genome-scale metabolic model of Acinetobacter baumannii WM99c, version 2.01: 24 reactions and 21 genes.

1. 4-amino-4-deoxychorismate synthase, EC 2.6.1.85
   chorismate + L-glutamine -> 4-amino-4-deoxychorismate + L-glutamate  (cytosol)
   Genes: 945555.3.3053_22.peg or 945555.3.3242_21.peg

2. 4-aminobenzoate synthase, EC 4.1.3.38
   4-amino-4-deoxychorismate -> 4-Aminobenzoate + H+ + Pyruvate  (cytosol)
   Genes: 945555.3.975.peg

3. dihydropteroate synthase, EC 2.5.1.15
   2-Amino-4-hydroxy-6-hydroxymethyl-7,8-dihydropteridine + 4-Aminobenzoate -> Dihydropteroate + H2O  (cytosol)
   Genes: ABWM_RS0114920

4. dihydrofolate synthase, EC 6.3.2.12
   ATP + Dihydropteroate + L-glutamate -> ADP + 7,8-Dihydrofolate + H+ + phosphate  (cytosol)
   Genes: 945555.3.818_11_19.peg

5. dihydrofolate reductase, EC 1.5.1.3
   7,8-Dihydrofolate + NADP+ <-> Folate + NADPH  (cytosol)
   Genes: ABWM_RS0109535

6. Dihydrofolate Reductase, EC 1.5.1.3
   7,8-Dihydrofolate + H+ + NADPH <-> NADP+ + 5,6,7,8-Tetrahydrofolate  (cytosol)
   Genes: 945555.3.1828_12.peg or 945555.3.2984_12.peg

7. TetrahydrofolateL-glutamate gamma-ligase (ADP-forming), EC 6.3.2.17
   ATP + L-glutamate + 5,6,7,8-Tetrahydrofolate -> ADP + H+ + phosphate + Tetrahydrofolyl-[Glu](2)  (cytosol)
   Genes: 945555.3.818_11_19.peg

8. dihydropteroate synthase, EC 2.5.1.15
   2-Amino-4-hydroxy-6-hydroxymethyl-7,8-dihydropteridine diphosphate + 4-Aminobenzoate -> Dihydropteroate + Diphosphate  (cytosol)
   Genes: 945555.3.2868.peg

9. Folylpolyglutamate Synthetase (10Fthf), EC 6.3.2.17
   10-Formyltetrahydrofolate + ATP + 4 L-glutamate -> 10-formyltetrahydrofolate-[Glu](5) + ADP + 3 H2O + H+ + phosphate  (cytosol)
   Genes: ABWM_RS0104250 and ABWM_RS0104250

10. alkaline phosphatase (Dihydroneopterin), EC 3.1.3.1
   7,8-dihydroneopterin 3-triphosphate(4-) + 3 H2O -> Dihydroneopterin + 2 H+ + 3 phosphate  (cytosol)
   Genes: ABWM_RS0109570

11. dihydroneopterin aldolase, EC 4.1.2.25
   Dihydroneopterin -> 2-Amino-4-hydroxy-6-hydroxymethyl-7,8-dihydropteridine + glycolaldehyde  (cytosol)
   Genes: 945555.3.2748_7.peg

12. 2-amino-4-hydroxy-6-hydroxymethyldihydropteridine diphosphokinase, EC 2.7.6.3
   2-Amino-4-hydroxy-6-hydroxymethyl-7,8-dihydropteridine + ATP -> 2-Amino-4-hydroxy-6-hydroxymethyl-7,8-dihydropteridine diphosphate + AMP + H+  (cytosol)
   Genes: 945555.3.1358.peg or 945555.3.2747.peg

13. Meso-diaminopimelate D-dehydrogenase, EC 1.4.1.16
   meso-2,6-Diaminoheptanedioate + H2O + NADP+ <-> H+ + L-2-Amino-6-oxopimelate + NADPH + Ammonium  (cytosol)
   Genes: 945555.3.81.peg

14. Dihydroneopterin triphosphate pyrophosphatase, EC 3.6.1.-
   7,8-dihydroneopterin 3-triphosphate(4-) + H2O -> Dihydroneopterin monophosphate + H+ + Diphosphate  (cytosol)

15. Dihydroneopterin monophosphate dephosphorylase, EC 3.6.1.-
   Dihydroneopterin monophosphate + H2O -> Dihydroneopterin + phosphate  (cytosol)

16. 5-Formethyltetrahydrofolate Cyclo-Ligase, EC 6.3.3.2
   5-formyltetrahydrofolate(2-) + ATP -> ADP + 5,10-Methenyltetrahydrofolate + phosphate  (cytosol)
   Genes: ABWM_RS0115410

17. Methenyltetrahydrofolate Cyclohydrolase, EC 3.5.4.9
   H2O + 5,10-Methenyltetrahydrofolate <-> 10-Formyltetrahydrofolate + H+  (cytosol)
   Genes: ABWM_RS0114960 and ABWM_RS0114960

18. formyltetrahydrofolate deformylase, EC 3.5.1.10
   10-Formyltetrahydrofolate + H2O -> Formate + H+ + 5,6,7,8-Tetrahydrofolate  (cytosol)
   Genes: ABWM_RS0109505

19. Methylenetetrahydrofolate Dehydrogenase (NADP), EC 1.5.1.5
   5,10-Methylenetetrahydrofolate + NADP+ <-> 5,10-Methenyltetrahydrofolate + NADPH  (cytosol)
   Genes: ABWM_RS0114960 and ABWM_RS0114960

20. methylenetetrahydrofolate reductase NADPH2, EC 1.5.1.20
   5-Methyltetrahydrofolate + NADP+ <-> 2 H+ + 5,10-Methylenetetrahydrofolate + NADPH  (cytosol)
   Genes: ABWM_RS0107685 or ABWM_RS0119745

21. GTP 7, 8-8, 9-Dihydrolase, EC 3.5.4.16
   GTP + H2O -> Formamidopyrimidine nucleoside triphosphate  (cytosol)
   Genes: ABWM_RS0116845

22. Formamidopyrimidine Nucleoside Triphosphate 7, 8-8, 9-Dihydrolase, EC 3.5.4.16
   Formamidopyrimidine nucleoside triphosphate + H2O -> 2,5-Diaminopyrimidine nucleoside triphosphate + Formate + H+  (cytosol)
   Genes: ABWM_RS0116845

23. GTP 7, 8-8, 9-Dihydrolase, EC 3.5.4.16
   2,5-Diaminopyrimidine nucleoside triphosphate -> 2,5-Diamino-6-(5-triphosphoryl-3,4-trihydroxy-2-oxopentyl)- amino-4-oxopyrimidine  (cytosol)
   Genes: ABWM_RS0116845

24. 2-Amino-4-Hydroxy-6- (Erythro-1, 2, 3-Trihydroxypropyl) Dihydropteridine Triphosphate 7, 8-8, 9-Dihydrolase, EC 3.5.4.16
   7,8-dihydroneopterin 3-triphosphate(4-) + H2O -> 2,5-Diamino-6-(5-triphosphoryl-3,4-trihydroxy-2-oxopentyl)- amino-4-oxopyrimidine  (cytosol)
   Genes: ABWM_RS0116845

Genes: 945555.3.975.peg, 945555.3.3053_22.peg, 945555.3.3242_21.peg, ABWM_RS0109570, 945555.3.81.peg, ABWM_RS0109535, 945555.3.1828_12.peg, 945555.3.2984_12.peg, 945555.3.818_11_19.peg, 945555.3.2748_7.peg, ABWM_RS0114920, 945555.3.2868.peg, ABWM_RS0104250, ABWM_RS0115410, ABWM_RS0109505, 945555.3.1358.peg, 945555.3.2747.peg, ABWM_RS0107685, ABWM_RS0119745, ABWM_RS0114960, ABWM_RS0116845

Subsystem: Folate metabolism